# Metabolic pathways - Metamycoplasma arthritidis
KEGG pathway mat01100
Organism: Metamycoplasma arthritidis (Prokaryotes > Bacteria > Mycoplasmatota > Metamycoplasma)
Projected from a reference pathway through KEGG orthologs, so not all of it need apply to this organism.
Class: Pathway map

Glycolysis, core module involving three-carbon compounds (module M00002, complete in this genome)
1. Glycerone phosphate <=> D-Glyceraldehyde 3-phosphate. D-Glyceraldehyde 3-phosphate <=> Glycerone phosphate (R01015, EC 5.3.1.1). Catalysed by triosephosphate isomerase (TIM): tpiA (MARTH_orf397).
2. D-Glyceraldehyde 3-phosphate <=> 3-Phospho-D-glyceroyl phosphate. D-Glyceraldehyde 3-phosphate + Orthophosphate + NAD+ <=> 3-Phospho-D-glyceroyl phosphate + NADH + H+ (R01061, EC 1.2.1.12). Catalysed by glyceraldehyde 3-phosphate dehydrogenase (phosphorylating): gapA (MARTH_orf751).
3. 3-Phospho-D-glyceroyl phosphate <=> 3-Phospho-D-glycerate. ATP + 3-Phospho-D-glycerate <=> ADP + 3-Phospho-D-glyceroyl phosphate (R01512, EC 2.7.2.3). Catalysed by phosphoglycerate kinase: pgk (MARTH_orf530).
4. 3-Phospho-D-glycerate <=> 2-Phospho-D-glycerate. 2-Phospho-D-glycerate <=> 3-Phospho-D-glycerate (R01518, EC 5.4.2.12). Catalysed by 2,3-bisphosphoglycerate-independent phosphoglycerate mutase: pgm (MARTH_orf597).
5. 2-Phospho-D-glycerate <=> Phosphoenolpyruvate. 2-Phospho-D-glycerate <=> Phosphoenolpyruvate + H2O (R00658, EC 4.2.1.11). Catalysed by enolase 1/2/3: eno (MARTH_orf859).
6. Phosphoenolpyruvate <=> Pyruvate. ATP + Pyruvate <=> ADP + Phosphoenolpyruvate (R00200, EC 2.7.1.40). Catalysed by pyruvate kinase: pyk (MARTH_orf034).

Reductive pentose phosphate cycle (Calvin cycle) (module M00165, partly present)
1. CO2 + D-Ribulose 1,5-bisphosphate <=> 3-Phospho-D-glycerate. Reaction R00024. No gene is listed for this step.
2. 3-Phospho-D-glycerate <=> 3-Phospho-D-glyceroyl phosphate. Reaction R01512 (pgk), as in step 3 of module M00002.
3. 3-Phospho-D-glyceroyl phosphate <=> D-Glyceraldehyde 3-phosphate. Reaction R01061 (gapA), as in step 2 of module M00002.
4. D-Glyceraldehyde 3-phosphate <=> Glycerone phosphate. Reaction R01015 (tpiA), as in step 1 of module M00002.
5. D-Glyceraldehyde 3-phosphate + Glycerone phosphate <=> D-Fructose 1,6-bisphosphate. Reaction R01068. No gene is listed for this step.
6. D-Fructose 1,6-bisphosphate <=> D-Fructose 6-phosphate. Reaction R00762. No gene is listed for this step.
7. D-Fructose 6-phosphate + D-Glyceraldehyde 3-phosphate <=> D-Erythrose 4-phosphate + D-Xylulose 5-phosphate (R01067, EC 2.2.1.1). Catalysed by transketolase: tktA (MARTH_orf277).
8. D-Erythrose 4-phosphate + Glycerone phosphate <=> Sedoheptulose 1,7-bisphosphate. Reaction R01829. No gene is listed for this step.
9. From the product of step 7: D-Erythrose 4-phosphate + D-Fructose 6-phosphate <=> Sedoheptulose 7-phosphate + D-Glyceraldehyde 3-phosphate. Reaction R08575. No gene is listed for this step.
10. From the product of step 8: Sedoheptulose 1,7-bisphosphate <=> Sedoheptulose 7-phosphate. Reaction R01845. No gene is listed for this step.
11. Sedoheptulose 7-phosphate + D-Glyceraldehyde 3-phosphate <=> D-Ribose 5-phosphate + D-Xylulose 5-phosphate (R01641, EC 2.2.1.1). Catalysed by transketolase: tktA.
12. D-Ribose 5-phosphate <=> D-Ribulose 5-phosphate (R01056, EC 5.3.1.6). Catalysed by ribose 5-phosphate isomerase B: rpiB (MARTH_orf654).
13. From the product of step 11: D-Xylulose 5-phosphate <=> D-Ribulose 5-phosphate. D-Ribulose 5-phosphate <=> D-Xylulose 5-phosphate (R01529, EC 5.1.3.1). Catalysed by ribulose-phosphate 3-epimerase: rpe (MARTH_orf719).
14. D-Ribulose 5-phosphate <=> D-Ribulose 1,5-bisphosphate. Reaction R01523. No gene is listed for this step.

Pentose phosphate pathway (Pentose phosphate cycle) (module M00004, partly present)
1. beta-D-Glucose 6-phosphate <=> D-Glucono-1,5-lactone 6-phosphate. Reaction R02736 or R10907. No gene is listed for this step.
2. D-Glucono-1,5-lactone 6-phosphate <=> 6-Phospho-D-gluconate. Reaction R02035. No gene is listed for this step.
3. 6-Phospho-D-gluconate <=> D-Ribulose 5-phosphate. Reaction R01528 or R10221. No gene is listed for this step.
4. D-Ribulose 5-phosphate <=> D-Xylulose 5-phosphate. Reaction R01529 (rpe), as in step 13 of module M00165.
5. From the product of step 3: D-Ribulose 5-phosphate <=> D-Ribose 5-phosphate. Reaction R01056 (rpiB), as in step 12 of module M00165.
6. D-Ribose 5-phosphate + D-Xylulose 5-phosphate <=> Sedoheptulose 7-phosphate + D-Glyceraldehyde 3-phosphate. Reaction R01641 (tktA), as in step 11 of module M00165.
7. Sedoheptulose 7-phosphate + D-Glyceraldehyde 3-phosphate <=> D-Erythrose 4-phosphate + D-Fructose 6-phosphate. Reaction R08575. No gene is listed for this step.
8. D-Erythrose 4-phosphate + D-Xylulose 5-phosphate <=> D-Fructose 6-phosphate + D-Glyceraldehyde 3-phosphate. Reaction R01067 (tktA), as in step 7 of module M00165.
9. D-Fructose 6-phosphate <=> alpha-D-Glucose 6-phosphate. alpha-D-Glucose 6-phosphate <=> D-Fructose 6-phosphate (R13199, EC 5.3.1.9). Catalysed by glucose-6-phosphate isomerase: pgiB (MARTH_orf108).
10. alpha-D-Glucose 6-phosphate <=> beta-D-Glucose 6-phosphate (R02739, EC 5.3.1.9). Catalysed by glucose-6-phosphate isomerase: pgiB.

Pyrimidine ribonucleotide biosynthesis, UMP => UDP/UTP,CDP/CTP (module M00052, partly present)
1. UMP <=> UDP. ATP + UMP <=> ADP + UDP (R00158, EC 2.7.4.22). Catalysed by uridylate kinase: pyrH (MARTH_orf053).
2. UDP <=> UTP. Reaction R00156. No gene is listed for this step.
3. UTP <=> CTP. ATP + UTP + Ammonia <=> ADP + Orthophosphate + CTP (R00571, EC 6.3.4.2). Catalysed by CTP synthase: pyrG (MARTH_orf596). Alternatively: ATP + UTP + L-Glutamine + H2O <=> ADP + Orthophosphate + CTP + L-Glutamate (R00573, EC 6.3.4.2). Catalysed by CTP synthase: pyrG.
4. CTP <=> CDP. Reaction R00570. No gene is listed for this step.

C1-unit interconversion, prokaryotes (module M00140, partly present)
1. Tetrahydrofolate <=> 5,10-Methylenetetrahydrofolate. 5,10-Methylenetetrahydrofolate + Glycine + H2O <=> Tetrahydrofolate + L-Serine (R00945, EC 2.1.2.1). Catalysed by glycine hydroxymethyltransferase: glyA (MARTH_orf743).
2. 5,10-Methylenetetrahydrofolate <=> 5,10-Methenyltetrahydrofolate. 5,10-Methylenetetrahydrofolate + NADP+ <=> 5,10-Methenyltetrahydrofolate + NADPH (R01220, EC 1.5.1.5). Catalysed by methylenetetrahydrofolate dehydrogenase (NADP+) / methenyltetrahydrofolate cyclohydrolase: folD (MARTH_orf383).
3. 5,10-Methenyltetrahydrofolate <=> 10-Formyltetrahydrofolate. 5,10-Methenyltetrahydrofolate + H2O <=> 10-Formyltetrahydrofolate + H+ (R01655, EC 3.5.4.9). Catalysed by methylenetetrahydrofolate dehydrogenase (NADP+) / methenyltetrahydrofolate cyclohydrolase: folD.
4. 10-Formyltetrahydrofolate <=> Tetrahydrofolate. Reaction R00943. No gene is listed for this step.

Methionine degradation (module M00035, partly present)
1. L-Methionine <=> S-Adenosyl-L-methionine. Orthophosphate + Diphosphate + S-Adenosyl-L-methionine <=> ATP + L-Methionine + H2O (R00177, EC 2.5.1.6). Catalysed by S-adenosylmethionine synthetase: metK (MARTH_orf534).
2. S-Adenosyl-L-methionine <=> S-Adenosyl-L-homocysteine. S-Adenosyl-L-methionine + DNA cytosine <=> S-Adenosyl-L-homocysteine + 5-Methylcytosine in DNA (R04858, EC 2.1.1.37). Catalysed by DNA (cytosine-5)-methyltransferase 1: hhaIM (MARTH_orf138).
3. S-Adenosyl-L-homocysteine <=> L-Homocysteine. Reaction R00192. No gene is listed for this step.
4. L-Serine + L-Homocysteine <=> L-Cystathionine. Reaction R01290. No gene is listed for this step.

Further reactions
* L-Glutamate <=> L-Glutamyl-tRNA(Glu). tRNA(Glu) + L-Glutamate + ATP <=> L-Glutamyl-tRNA(Glu) + Diphosphate + AMP (R05578, EC 6.1.1.24). Catalysed by nondiscriminating glutamyl-tRNA synthetase: gltX (MARTH_orf641).
* Uridine <=> alpha-D-Ribose 1-phosphate. Uridine + Orthophosphate <=> Uracil + alpha-D-Ribose 1-phosphate (R01876, EC 2.4.2.2). Catalysed by pyrimidine-nucleoside phosphorylase: deoA (MARTH_orf238).
* Guanosine <=> alpha-D-Ribose 1-phosphate. Guanosine + Orthophosphate <=> Guanine + alpha-D-Ribose 1-phosphate (R02147, EC 2.4.2.1). Catalysed by purine-nucleoside phosphorylase: deoD (MARTH_orf237).
* Riboflavin <=> FMN. ATP + Riboflavin <=> ADP + FMN (R00549, EC 2.7.1.26). Catalysed by riboflavin kinase / FMN adenylyltransferase: ribF (MARTH_orf367).
* FMN <=> FAD. ATP + FMN <=> Diphosphate + FAD (R00161, EC 2.7.7.2). Catalysed by riboflavin kinase / FMN adenylyltransferase: ribF.
* Adenylyl-[sulfur-carrier protein] <=> Thiocarboxy-[sulfur-carrier protein]. [Enzyme]-S-sulfanylcysteine + Adenylyl-[sulfur-carrier protein] + Reduced acceptor <=> AMP + Thiocarboxy-[sulfur-carrier protein] + [Enzyme]-cysteine + Acceptor (R07461, EC 2.8.1.4). Catalysed by tRNA uracil 4-sulfurtransferase: thiI (MARTH_orf098).
* N-Succinyl-LL-2,6-diaminoheptanedioate <=> LL-2,6-Diaminoheptanedioate. N-Succinyl-LL-2,6-diaminoheptanedioate + H2O <=> Succinate + LL-2,6-Diaminoheptanedioate (R02734, EC 3.5.1.18). Catalysed by succinyl-diaminopimelate desuccinylase: argE (MARTH_orf023).
* Nicotinate D-ribonucleotide <=> Deamino-NAD+. ATP + Nicotinate D-ribonucleotide <=> Diphosphate + Deamino-NAD+ (R03005, EC 2.7.7.18). Catalysed by nicotinate-nucleotide adenylyltransferase: MARTH_orf187.
* Deamino-NAD+ <=> NAD+. ATP + Deamino-NAD+ + Ammonia <=> AMP + Diphosphate + NAD+ (R00189, EC 6.3.1.5). Catalysed by NAD+ synthase: nadE (MARTH_orf282).
* Anthraniloyl-CoA <=> 2-Methylquinolin-4-ol. Anthraniloyl-CoA + 2 Malonyl-CoA <=> 2-Methylquinolin-4-ol + 3 CO2 + 3 CoA (R12049, EC 2.3.1.-). Catalysed by acyl carrier protein: MARTH_orf292.
* Acetate <=> Acetyl phosphate. ATP + Acetate <=> ADP + Acetyl phosphate (R00315, EC 2.7.2.1). Catalysed by acetate kinase: ackA (MARTH_orf686).
* Inosine <=> Hypoxanthine. Inosine + Orthophosphate <=> Hypoxanthine + alpha-D-Ribose 1-phosphate (R01863, EC 2.4.2.1). Catalysed by purine-nucleoside phosphorylase: deoD.
* Thiamin monophosphate <=> Thiamine. Thiamin monophosphate + H2O <=> Thiamine + Orthophosphate (R02135, EC 3.1.3.100). Catalysed by ribosome biogenesis GTPase / thiamine phosphate phosphatase: engC (MARTH_orf718).
* dTMP <=> dTDP. ATP + dTMP <=> ADP + dTDP (R02094, EC 2.7.4.9). Catalysed by dTMP kinase: tmk (MARTH_orf161).
* Carbamoyl phosphate <=> L-Citrulline. Carbamoyl phosphate + L-Ornithine <=> Orthophosphate + L-Citrulline (R01398, EC 2.1.3.3). Catalysed by ornithine carbamoyltransferase: argF (MARTH_orf129).
* AMP <=> ADP. ATP + AMP <=> 2 ADP (R00127, EC 2.7.4.3). Catalysed by adenylate kinase: adk (MARTH_orf418).
* GMP <=> GDP. ATP + GMP <=> ADP + GDP (R00332, EC 2.7.4.8). Catalysed by guanylate kinase: gmk (MARTH_orf715).
* 1-Acyl-sn-glycerol 3-phosphate <=> Phosphatidate. Phosphatidate + CoA <=> 1-Acyl-sn-glycerol 3-phosphate + Acyl-CoA (R02241, EC 2.3.1.51). Catalysed by 1-acyl-sn-glycerol-3-phosphate acyltransferase: plsC (MARTH_orf009).
* alpha-D-Glucose 6-phosphate <=> D-Glucose 1-phosphate. D-Glucose 1-phosphate <=> alpha-D-Glucose 6-phosphate (R00959, EC 5.4.2.2). Catalysed by phosphoglucomutase: MARTH_orf683.
* Phosphatidate <=> CDP-diacylglycerol. CTP + Phosphatidate <=> Diphosphate + CDP-diacylglycerol (R01799, EC 2.7.7.41). Catalysed by phosphatidate cytidylyltransferase: cdsA (MARTH_orf733).
* L-Ornithine <=> D-Ornithine (R00672, EC 5.1.1.12). Catalysed by ornithine racemase: alr (MARTH_orf330).
* D-Glucose 1-phosphate <=> D-Glucose 6-phosphate (R08639, EC 5.4.2.2). Catalysed by phosphoglucomutase: MARTH_orf683.
* D-Ribose 5-phosphate <=> 5-Phospho-alpha-D-ribose 1-diphosphate. ATP + D-Ribose 5-phosphate <=> AMP + 5-Phospho-alpha-D-ribose 1-diphosphate (R01049, EC 2.7.6.1). Catalysed by ribose-phosphate pyrophosphokinase: prsA (MARTH_orf112).
* Retinol <=> Retinal. Retinol + NAD+ <=> Retinal + NADH + H+ (R02124, EC 1.1.1.1). Catalysed by alcohol dehydrogenase, propanol-preferring: adhA (MARTH_orf738).
* CoA <=> Acyl-carrier protein. CoA + Apo-[acyl-carrier protein] <=> Adenosine 3',5'-bisphosphate + Acyl-carrier protein (R01625, EC 2.7.8.7). Catalysed by holo-[acyl-carrier protein] synthase: acpS (MARTH_orf008).
* Ammonia <=> Carbamoyl phosphate. ATP + Ammonia + HCO3- <=> ADP + Carbamoyl phosphate + H2O (R00150, EC 2.7.2.2). Catalysed by carbamate kinase: arcC (MARTH_orf130).
* Pyruvate <=> (S)-Lactate. (S)-Lactate + NAD+ <=> Pyruvate + NADH + H+ (R00703, EC 1.1.1.27). Catalysed by L-lactate dehydrogenase: ldh (MARTH_orf109).
* Phosphoenolpyruvate <=> Pyruvate. Nucleoside triphosphate + Pyruvate <=> NDP + Phosphoenolpyruvate (R02320, EC 2.7.1.40). Catalysed by pyruvate kinase: pyk.
* 5'-Methylthioadenosine <=> 5'-S-Methyl-5'-thioinosine. 5'-Methylthioadenosine + H2O <=> 5'-S-Methyl-5'-thioinosine + Ammonia (R09660, EC 3.5.4.31). Catalysed by 5-methylthioadenosine/S-adenosylhomocysteine deaminase: ssnA (MARTH_orf580).
* GDP <=> GTP. GTP + Pyruvate <=> GDP + Phosphoenolpyruvate (R00430, EC 2.7.1.40). Catalysed by pyruvate kinase: pyk.
* Guanine <=> GMP. GMP + Diphosphate <=> Guanine + 5-Phospho-alpha-D-ribose 1-diphosphate (R01229, EC 2.4.2.8). Catalysed by hypoxanthine phosphoribosyltransferase: hpt (MARTH_orf377).
* Xanthine <=> Xanthosine 5'-phosphate. Xanthosine 5'-phosphate + Diphosphate <=> Xanthine + 5-Phospho-alpha-D-ribose 1-diphosphate (R02142, EC 2.4.2.8). Catalysed by hypoxanthine phosphoribosyltransferase: hpt.
* Xanthosine <=> Xanthine. Xanthosine + Orthophosphate <=> Xanthine + alpha-D-Ribose 1-phosphate (R02297, EC 2.4.2.1). Catalysed by purine-nucleoside phosphorylase: deoD.
* Deoxyguanosine <=> Guanine. Deoxyguanosine + Orthophosphate <=> Guanine + 2-Deoxy-D-ribose 1-phosphate (R01969, EC 2.4.2.1). Catalysed by purine-nucleoside phosphorylase: deoD.
* Tetrahydrofolate <=> 10-Formyltetrahydrofolate. L-Methionyl-tRNA + 10-Formyltetrahydrofolate <=> Tetrahydrofolate + N-Formylmethionyl-tRNA (R03940, EC 2.1.2.9). Catalysed by methionyl-tRNA formyltransferase: fmt (MARTH_orf816).
* Adenosine <=> Adenine. Adenosine + Orthophosphate <=> Adenine + alpha-D-Ribose 1-phosphate (R01561, EC 2.4.2.1). Catalysed by purine-nucleoside phosphorylase: deoD.
* AMP <=> Adenine. AMP + Diphosphate <=> Adenine + 5-Phospho-alpha-D-ribose 1-diphosphate (R00190, EC 2.4.2.7). Catalysed by adenine phosphoribosyltransferase: apt (MARTH_orf610).
* dATP <=> dADP. dATP + Pyruvate <=> dADP + Phosphoenolpyruvate (R01138, EC 2.7.1.40). Catalysed by pyruvate kinase: pyk.
* dADP <=> dAMP. ATP + dAMP <=> ADP + dADP (R01547, EC 2.7.4.3). Catalysed by adenylate kinase: adk.
* Deoxyadenosine <=> Adenine. Deoxyadenosine + Orthophosphate <=> Adenine + 2-Deoxy-D-ribose 1-phosphate (R02557, EC 2.4.2.1). Catalysed by purine-nucleoside phosphorylase: deoD.
* 1-(5'-Phosphoribosyl)-5-amino-4-imidazolecarboxamide <=> 5-Amino-4-imidazolecarboxyamide. 1-(5'-Phosphoribosyl)-5-amino-4-imidazolecarboxamide + Diphosphate <=> 5-Amino-4-imidazolecarboxyamide + 5-Phospho-alpha-D-ribose 1-diphosphate (R04378, EC 2.4.2.7). Catalysed by adenine phosphoribosyltransferase: apt.
* Hypoxanthine <=> Deoxyinosine. Deoxyinosine + Orthophosphate <=> Hypoxanthine + 2-Deoxy-D-ribose 1-phosphate (R02748, EC 2.4.2.1). Catalysed by purine-nucleoside phosphorylase: deoD.
* IMP <=> Hypoxanthine. IMP + Diphosphate <=> Hypoxanthine + 5-Phospho-alpha-D-ribose 1-diphosphate (R01132, EC 2.4.2.8). Catalysed by hypoxanthine phosphoribosyltransferase: hpt.
* Cytidine <=> Uridine. Cytidine + H2O <=> Uridine + Ammonia (R01878, EC 3.5.4.5). Catalysed by cytidine deaminase: cdd (MARTH_orf331).
* Cytidine <=> Cytosine. Cytidine + Orthophosphate <=> Cytosine + alpha-D-Ribose 1-phosphate (R02296, EC 2.4.2.2). Catalysed by pyrimidine-nucleoside phosphorylase: deoA.
* CDP <=> CMP. ATP + CMP <=> ADP + CDP (R00512, EC 2.7.4.25). Catalysed by CMP/dCMP kinase: cmk (MARTH_orf302).
* dUDP <=> dUMP. ATP + dUMP <=> ADP + dUDP (R02098, EC 2.7.4.9). Catalysed by dTMP kinase: tmk.
* dUMP <=> dCMP. dCMP + H2O <=> dUMP + Ammonia (R01663, EC 3.5.4.12). Catalysed by dCMP deaminase: dctD (MARTH_orf406).
* L-Serine <=> 5,10-Methylenetetrahydromethanopterin. L-Serine + 5,6,7,8-Tetrahydromethanopterin <=> 5,10-Methylenetetrahydromethanopterin + Glycine + H2O (R09099, EC 2.1.2.1). Catalysed by glycine hydroxymethyltransferase: glyA.
* alpha-D-Ribose 1-phosphate <=> D-Ribose 5-phosphate (R01057, EC 5.4.2.2, 5.4.2.7). Catalysed by phosphoglucomutase: MARTH_orf683; phosphopentomutase: deoB (MARTH_orf033).
* UMP <=> Uracil. UMP + Diphosphate <=> Uracil + 5-Phospho-alpha-D-ribose 1-diphosphate (R00966, EC 2.4.2.9). Catalysed by uracil phosphoribosyltransferase: upp (MARTH_orf240).
* Thiamin diphosphate <=> Thiamin monophosphate. Thiamin diphosphate + H2O <=> Thiamin monophosphate + Orthophosphate (R00615, EC 3.6.1.-). Catalysed by ribosome biogenesis GTPase / thiamine phosphate phosphatase: engC.
* Thiamin diphosphate <=> Thiamin triphosphate. Thiamin diphosphate + ADP <=> Thiamin triphosphate + AMP (R11319, EC 2.7.4.3). Catalysed by adenylate kinase: adk.
* Nicotinate D-ribonucleotide <=> Nicotinate. Nicotinate D-ribonucleotide + Diphosphate + ADP + Orthophosphate <=> Nicotinate + 5-Phospho-alpha-D-ribose 1-diphosphate + ATP + H2O + H+ (R01724, EC 6.3.4.21). Catalysed by nicotinate phosphoribosyltransferase: MARTH_orf880.
* Nicotinate D-ribonucleoside <=> Nicotinate. Nicotinate D-ribonucleoside + Orthophosphate <=> Nicotinate + alpha-D-Ribose 1-phosphate + H+ (R02295, EC 2.4.2.1). Catalysed by purine-nucleoside phosphorylase: deoD.
* dGDP <=> dGTP. dGTP + Pyruvate <=> dGDP + Phosphoenolpyruvate (R01858, EC 2.7.1.40). Catalysed by pyruvate kinase: pyk.
* dGDP <=> dGMP. ATP + dGMP <=> ADP + dGDP (R02090, EC 2.7.4.8). Catalysed by guanylate kinase: gmk.
* dCDP <=> dCMP. ATP + dCMP <=> ADP + dCDP (R01665, EC 2.7.4.25). Catalysed by CMP/dCMP kinase: cmk.
* L-Citrulline <=> L-Arginine. L-Arginine + H2O <=> L-Citrulline + Ammonia (R00552, EC 3.5.3.6). Catalysed by arginine deiminase: arcA (MARTH_orf873).
* Thymine <=> Thymidine. Thymidine + Orthophosphate <=> Thymine + 2-Deoxy-D-ribose 1-phosphate (R01570, EC 2.4.2.2). Catalysed by pyrimidine-nucleoside phosphorylase: deoA.
* Thymidine <=> dTMP. ATP + Thymidine <=> ADP + dTMP (R01567, EC 2.7.1.21). Catalysed by thymidine kinase: tdk (MARTH_orf165).
* S-Adenosyl-L-homocysteine <=> S-Inosyl-L-homocysteine. S-Adenosyl-L-homocysteine + H2O <=> S-Inosyl-L-homocysteine + Ammonia (R00193, EC 3.5.4.28). Catalysed by 5-methylthioadenosine/S-adenosylhomocysteine deaminase: ssnA.
* Propanoate <=> Propanoyl phosphate. ATP + Propanoate <=> ADP + Propanoyl phosphate (R01353, EC 2.7.2.1). Catalysed by acetate kinase: ackA.
* 3,4-Dihydroxymandelaldehyde <=> 3,4-Dihydroxyphenylethyleneglycol. 3,4-Dihydroxyphenylethyleneglycol + NAD+ <=> 3,4-Dihydroxymandelaldehyde + NADH + H+ (R04880, EC 1.1.1.1). Catalysed by alcohol dehydrogenase, propanol-preferring: adhA.
* 3'-Phosphoadenylyl sulfate <=> Adenylyl sulfate. 3'-Phosphoadenylyl sulfate + H2O <=> Adenylyl sulfate + Orthophosphate (R00508, EC 3.1.3.7). Catalysed by bifunctional oligoribonuclease and PAP phosphatase NrnA: MARTH_orf830, MARTH_orf831.
* sn-Glycerol 3-phosphate <=> Glycerone phosphate. sn-Glycerol 3-phosphate + NAD+ <=> Glycerone phosphate + NADH + H+ (R00842, EC 1.1.1.94). Catalysed by glycerol-3-phosphate dehydrogenase (NAD(P)+): gpsA (MARTH_orf305).
* sn-Glycerol 3-phosphate <=> Glycerone phosphate. sn-Glycerol 3-phosphate + NADP+ <=> Glycerone phosphate + NADPH + H+ (R00844, EC 1.1.1.94). Catalysed by glycerol-3-phosphate dehydrogenase (NAD(P)+): gpsA.
* sn-Glycerol 3-phosphate <=> 1-Acyl-sn-glycerol 3-phosphate. Acyl phosphate + sn-Glycerol 3-phosphate <=> 1-Acyl-sn-glycerol 3-phosphate + Orthophosphate (R12241, EC 2.3.1.275). Catalysed by acyl phosphate:glycerol-3-phosphate acyltransferase: MARTH_orf866.
* CDP-diacylglycerol <=> Phosphatidylglycerophosphate. CDP-diacylglycerol + sn-Glycerol 3-phosphate <=> CMP + Phosphatidylglycerophosphate (R01801, EC 2.7.8.5). Catalysed by CDP-diacylglycerol---glycerol-3-phosphate 3-phosphatidyltransferase: pgsA (MARTH_orf335).
* D-Glucose 6-phosphate <=> D-Fructose 6-phosphate (R00771, EC 5.3.1.9). Catalysed by glucose-6-phosphate isomerase: pgiB.
* Cys-Gly <=> Glycine + L-Cysteine. Cys-Gly + H2O <=> L-Cysteine + Glycine (R00899, EC 3.4.11.1). Catalysed by leucyl aminopeptidase: pepA1 (MARTH_orf812), pepA2 (MARTH_orf813).
* R-S-Cysteinylglycine <=> S-Substituted L-cysteine. R-S-Cysteinylglycine + H2O <=> S-Substituted L-cysteine + Glycine (R04951, EC 3.4.11.1). Catalysed by leucyl aminopeptidase: pepA1, pepA2.
* Peptide <=> L-Proline. Peptide + H2O <=> L-Proline + Peptide (R00135, EC 3.4.11.5). Catalysed by proline iminopeptidase: MARTH_orf626.
* Ethanol <=> Acetaldehyde. Ethanol + NAD+ <=> Acetaldehyde + NADH + H+ (R00754, EC 1.1.1.1). Catalysed by alcohol dehydrogenase, propanol-preferring: adhA.
* Nicotinamide-beta-riboside <=> Nicotinamide. Nicotinamide-beta-riboside + Orthophosphate <=> Nicotinamide + alpha-D-Ribose 1-phosphate (R02294, EC 2.4.2.1). Catalysed by purine-nucleoside phosphorylase: deoD.
* Nicotinamide D-ribonucleotide <=> NAD+. ATP + Nicotinamide D-ribonucleotide <=> Diphosphate + NAD+ (R00137, EC 2.7.7.18). Catalysed by nicotinate-nucleotide adenylyltransferase: MARTH_orf187.
* Nicotinamide D-ribonucleotide <=> Nicotinate D-ribonucleotide. Nicotinamide D-ribonucleotide + H2O <=> Nicotinate D-ribonucleotide + Ammonia (R02322, EC 3.5.1.42). Catalysed by nicotinamide-nucleotide amidase: cinA (MARTH_orf178).
* Deoxycytidine <=> Deoxyuridine. Deoxycytidine + H2O <=> Deoxyuridine + Ammonia (R02485, EC 3.5.4.5). Catalysed by cytidine deaminase: cdd.
* Deoxyuridine <=> dUMP. ATP + Deoxyuridine <=> ADP + dUMP (R02099, EC 2.7.1.21). Catalysed by thymidine kinase: tdk.
* Deoxyuridine <=> Uracil. Deoxyuridine + Orthophosphate <=> Uracil + 2-Deoxy-D-ribose 1-phosphate (R02484, EC 2.4.2.2, 2.4.2.1). Catalysed by pyrimidine-nucleoside phosphorylase: deoA; purine-nucleoside phosphorylase: deoD.
* beta-D-Fructose 6-phosphate <=> alpha-D-Glucose 6-phosphate. alpha-D-Glucose 6-phosphate <=> beta-D-Fructose 6-phosphate (R02740, EC 5.3.1.9). Catalysed by glucose-6-phosphate isomerase: pgiB.
* 2-Deoxy-D-ribose 1-phosphate <=> 2-Deoxy-D-ribose 5-phosphate (R02749, EC 5.4.2.7). Catalysed by phosphopentomutase: deoB.
* 2-Deoxy-D-ribose 5-phosphate <=> D-Glyceraldehyde 3-phosphate. 2-Deoxy-D-ribose 5-phosphate <=> D-Glyceraldehyde 3-phosphate + Acetaldehyde (R01066, EC 4.1.2.4). Catalysed by deoxyribose-phosphate aldolase: deoC (MARTH_orf239).
* 3-Mercaptolactate <=> Mercaptopyruvate. 3-Mercaptolactate + NAD+ <=> Mercaptopyruvate + NADH + H+ (R03104, EC 1.1.1.27). Catalysed by L-lactate dehydrogenase: ldh.
* 2-Carboxy-2,5-dihydro-5-oxofuran-2-acetate <=> 2-Oxo-2,3-dihydrofuran-5-acetate. 2-Carboxy-2,5-dihydro-5-oxofuran-2-acetate <=> 2-Oxo-2,3-dihydrofuran-5-acetate + CO2 (R03470, EC 4.1.1.44). Catalysed by 4-carboxymuconolactone decarboxylase: MARTH_orf083.
* 2',3'-Cyclic AMP <=> 3'-AMP. 2',3'-Cyclic AMP + H2O <=> 3'-AMP (R03537, EC 3.1.4.16). Catalysed by 2',3'-cyclic-nucleotide 2'-phosphodiesterase: MARTH_orf180.
* 2',3'-Cyclic UMP <=> 3'-UMP. 2',3'-Cyclic UMP + H2O <=> 3'-UMP (R03538, EC 3.1.4.16). Catalysed by 2',3'-cyclic-nucleotide 2'-phosphodiesterase: MARTH_orf180.
* Carbamate <=> Carbamoyl phosphate. ATP + Carbamate <=> ADP + Carbamoyl phosphate (R01395, EC 2.7.2.2). Catalysed by carbamate kinase: arcC.
* D-Allose 6-phosphate <=> D-Allulose 6-phosphate (R09030, EC 5.3.1.6). Catalysed by ribose 5-phosphate isomerase B: rpiB.
* L-Selenocysteine <=> L-Alanine + Hydrogen selenide. L-Selenocysteine + Reduced acceptor <=> Hydrogen selenide + L-Alanine + Acceptor (R03599, EC 4.4.1.16). Catalysed by cysteine desulfurase / selenocysteine lyase: nifS (MARTH_orf184).
* Glutaminyl-tRNA <=> L-Glutamyl-tRNA(Gln). Glutaminyl-tRNA + L-Glutamate + Orthophosphate + ADP <=> L-Glutamyl-tRNA(Gln) + L-Glutamine + ATP + H2O (R03905, EC 6.3.5.7). Catalysed by aspartyl-tRNA(Asn)/glutamyl-tRNA(Gln) amidotransferase subunit A: gatA (MARTH_orf014); aspartyl-tRNA(Asn)/glutamyl-tRNA(Gln) amidotransferase subunit B: gatB (MARTH_orf015); aspartyl-tRNA(Asn)/glutamyl-tRNA(Gln) amidotransferase subunit C: gatC (MARTH_orf013).
* L-Glutamyl-tRNA(Gln) <=> L-Glutamate. ATP + L-Glutamate + tRNA(Gln) <=> AMP + Diphosphate + L-Glutamyl-tRNA(Gln) (R03651, EC 6.1.1.24). Catalysed by nondiscriminating glutamyl-tRNA synthetase: gltX.
* 2',3'-Cyclic CMP <=> 3'-CMP. 2',3'-Cyclic CMP + H2O <=> 3'-CMP (R03929, EC 3.1.4.16). Catalysed by 2',3'-cyclic-nucleotide 2'-phosphodiesterase: MARTH_orf180.
* L-Selenomethionine <=> Selenomethionyl-tRNA(Met). ATP + L-Selenomethionine + tRNA(Met) <=> AMP + Diphosphate + Selenomethionyl-tRNA(Met) (R04773, EC 6.1.1.10). Catalysed by methionyl-tRNA synthetase: metS (MARTH_orf217).
* 2',3'-Cyclic GMP <=> Guanosine 3'-phosphate. 2',3'-Cyclic GMP + H2O <=> Guanosine 3'-phosphate (R05135, EC 3.1.4.16). Catalysed by 2',3'-cyclic-nucleotide 2'-phosphodiesterase: MARTH_orf180.
* trans-3-Chloroallyl aldehyde <=> trans-3-Chloro-2-propene-1-ol. trans-3-Chloro-2-propene-1-ol + NAD+ <=> trans-3-Chloroallyl aldehyde + NADH + H+ (R05233, EC 1.1.1.1). Catalysed by alcohol dehydrogenase, propanol-preferring: adhA.
* cis-3-Chloroallyl aldehyde <=> cis-3-Chloro-2-propene-1-ol. cis-3-Chloro-2-propene-1-ol + NAD+ <=> cis-3-Chloroallyl aldehyde + NADH + H+ (R05234, EC 1.1.1.1). Catalysed by alcohol dehydrogenase, propanol-preferring: adhA.
* Acyl-[acyl-carrier protein] <=> Acyl phosphate. Acyl-[acyl-carrier protein] + Orthophosphate <=> Acyl phosphate + Acyl-carrier protein (R12240, EC 2.3.1.274). Catalysed by phosphate acyltransferase: plsX (MARTH_orf740).

Other genes on the map
* atpB (MARTH_orf041): ATP synthase A chain [K02108]
* atpF (MARTH_orf043): ATP synthase B chain [K02109]
* atpE (MARTH_orf042): ATP synthase C chain [K02110]
* atpA1 (MARTH_orf046): ATP synthase alpha subunit [K02111; EC 7.1.2.2, 7.2.2.1]
* atpA2 (MARTH_orf258): ATP synthase subunit A [K02111; EC 7.1.2.2, 7.2.2.1]
* atpA (MARTH_orf499): ATP synthase subunit A [K02111; EC 7.1.2.2, 7.2.2.1]
* atpD1 (MARTH_orf048): ATP synthase beta subunit [K02112; EC 7.1.2.2, 7.2.2.1]
* atpD (MARTH_orf256): ATP synthase subunit B [K02112; EC 7.1.2.2, 7.2.2.1]
* atpD2 (MARTH_orf498): ATP synthase subunit B [K02112; EC 7.1.2.2, 7.2.2.1]
* atpH (MARTH_orf044): ATP synthase delta subunit [K02113]
* atpC (MARTH_orf049): ATP synthase epsilon subunit [K02114]
* atpG (MARTH_orf047): ATP synthase gamma subunit [K02115]

Modules complete in this genome
* Glycolysis, core module involving three-carbon compounds (M00002)
* PRPP biosynthesis, ribose-5P => PRPP (M00005)
* F-type ATPase, prokaryotes and chloroplasts (M00157)
